One subsystem of AC (cumbof/muODE), a genome-scale metabolic model of an organism or community that the file does not name: 6 reactions and 4 genes.

1. (S)-malate:NAD+ oxidoreductase, EC 1.1.1.37
   NAD + L-Malate <-> H+ + NADH + Oxaloacetate  (cytosol)

2. (S)-Lactate:NAD+ oxidoreductase, EC 1.1.1.27
   NAD + L-Lactate <-> H+ + Pyruvate + NADH  (cytosol)
   Genes: CP102254_1_2067 or CP102254_1_2331

3. Pyruvate:carbon-dioxide ligase (ADP-forming), EC 6.4.1.1
   Pyruvate + ATP + H2CO3 -> Phosphate + H+ + ADP + Oxaloacetate  (cytosol)
   Genes: CP102254_1_1283

4. 3-Mercaptolactate:NAD+ oxidoreductase, EC 1.1.1.27
   NAD + 3-Mercaptolactate <-> H+ + NADH + Mercaptopyruvate  (cytosol)
   Genes: CP102254_1_2067 or CP102254_1_2331

5. 3-(3,5-Diiodo-4-hydroxyphenyl)lactate:NAD+ oxidoreductase, EC 1.1.1.37
   NAD + 3-(3,5-Diiodo-4-hydroxyphenyl)lactate <-> H+ + NADH + 3,5-Diiodo-4-hydroxyphenylpyruvate  (cytosol)

6. methylmalonyl-CoA carboxy-lyase, EC 4.1.1.9
   H+ + L-methylmalonyl-CoA -> CO2 + Propionyl-CoA  (cytosol)
   Genes: CP102254_1_3120

Subsystem: PWY-8086-GS